Aminosugar metabolism in Staphylococcus aureus M0396
Subsystem of AGORA2 Staphylococcus aureus M0396, a genome-scale metabolic model of Staphylococcus aureus M0396, version 2.01. It holds 13 reactions and 16 genes.

1. N-Acetylneuraminate lyase (ACNML), EC 4.1.3.3
   N-acetylneuraminate -> N-acetyl-D-mannosamine + Pyruvate  (cytosol)
   Genes: UI7_RS06295

2. N-Acetyl-D-Mannosamine Kinase (AMANK), EC 2.7.1.60
   N-acetyl-D-mannosamine + ATP -> N-acetyl-D-mannosamine 6-phosphate(2-) + ADP + H+  (cytosol)
   Genes: UI7_RS06300

3. N-acetylmannosamine 6-phosphate epimerase (AMANAPEr), EC 5.1.3.9
   N-acetyl-D-mannosamine 6-phosphate(2-) <-> N-acetyl-D-glucosamine 6-phosphate(2-)  (cytosol)
   Genes: UI7_RS06310

4. N-Acetylglucosamine-6-Phosphate Deacetylase (AGDC), EC 3.5.1.25
   N-acetyl-D-glucosamine 6-phosphate(2-) + H2O -> Acetate + D-Glucosamine 6-phosphate  (cytosol)
   Genes: UI7_RS08200

5. Glucosamine-6-Phosphate Deaminase (G6PDA), EC 3.5.99.6
   D-Glucosamine 6-phosphate + H2O -> D-Fructose 6-phosphate + Ammonium  (cytosol)
   Genes: UI7_RS07495

6. Glutamine-Fructose-6-Phosphate Transaminase (GF6PTA), EC 2.6.1.16
   D-Fructose 6-phosphate + L-glutamine -> D-Glucosamine 6-phosphate + L-glutamate  (cytosol)
   Genes: 1158529.3.2199.peg

7. UDP-N-acetyl-D-glucosamine 2-epimerase (Hydrolysis) (UAG2EMA), EC 3.2.1.183, 5.1.3.14, 5.1.3.7
   H2O + UDP-N-acetyl-alpha-D-glucosamine(2-) <-> N-acetyl-D-mannosamine + H+ + UDP  (cytosol)
   Genes: UI7_RS14750 or UI7_RS05545 or UI7_RS05500

8. UDP-N-Acetylglucosamine Diphosphorylase (UAGDP), EC 2.7.7.23
   N-Acetyl-D-glucosamine 1-phosphate + H+ + UTP -> Diphosphate + UDP-N-acetyl-alpha-D-glucosamine(2-)  (cytosol)
   Genes: 1158529.3.636_5_4.peg

9. UDP-N-acetylglucosamine 2-epimerase (UAG2E), EC 5.1.3.14
   UDP-N-acetyl-alpha-D-glucosamine(2-) <-> UDP-N-acetyl-D-mannosamine  (cytosol)
   Genes: UI7_RS05545 or UI7_RS14750 or UI7_RS05500

10. beta-1,4-N-acetylmannosaminyltransferase (UACMAMAT), EC 2.4.1.187
   UDP-N-acetyl-D-mannosamine + Undecaprenyl diphospho N-acetyl-glucosamine <-> N-Acetyl-beta-D-mannosaminyl-1,4-N-acetyl-D- glucosaminyldiphosphoundecaprenol + H+ + UDP  (cytosol)
   Genes: UI7_RS07880

11. UDP-N-acetyl-D-mannosamine oxidoreductase (UACMAMO), EC 1.1.1.336
   H2O + 2 NAD+ + UDP-N-acetyl-D-mannosamine -> 3 H+ + 2 NADH + UDP-N-acetyl-D-mannosaminouronate  (cytosol)
   Genes: UI7_RS05540

12. UDP-N-Acetylglucosamine 4-Epimerase (UAG4E), EC 5.1.3.7
   UDP-N-acetyl-alpha-D-glucosamine(2-) <-> UDP-N-acetyl-D-galactosamine(2-)  (cytosol)
   Genes: UI7_RS05535 or UI7_RS05360

13. UDP-N-acetylglucosamine 1-carboxyvinyltransferase (EC 2.5.1.7) (UAGCVT_r)
   Phosphoenolpyruvate + UDP-N-acetyl-alpha-D-glucosamine(2-) <-> phosphate + UDP-N-acetyl-3-O-(1-carboxyvinyl)-D-glucosamine  (cytosol)
   Genes: UI7_RS14695 or UI7_RS14815